D-Alanine metabolism in Salinispora arenicola (strain CNS-205)
Subsystem of Path2Models BMID000000140763, a genome-scale metabolic model of Salinispora arenicola (strain CNS-205). It holds 2 reactions and 11 genes.
The model assigns no subsystems; reactions are grouped by the KEGG pathway of their KEGG reaction, so a group may be only a fragment of its pathway. Arrows are two-way because the pipeline did not curate directions.

1. D-alanine:D-alanine ligase (ADP-forming) (MNXR614_i), EC 6.3.2.4
   H(+) + D-alanyl-D-alanine + ADP + phosphate <-> 2 D-alanine zwitterion + ATP  (intracellular)
   Genes: Sare_1162 or Sare_5102 or MetaCyc_GH66_1185_MONOMER or MetaCyc_GH66_5163_MONOMER
   KEGG R01150

2. alanine racemase (MNXR626_i), EC 5.1.1.1
   D-alanine zwitterion <-> L-alanine zwitterion  (intracellular)
   Genes: Sare_4247 or MetaCyc_GH66_759_MONOMER or MetaCyc_GH66_1099_MONOMER or MetaCyc_GH66_1139_MONOMER or MetaCyc_GH66_3526_MONOMER or MetaCyc_GH66_4017_MONOMER or MetaCyc_GH66_4297_MONOMER
   KEGG R00401

Genes: Sare_1162, Sare_5102, MetaCyc_GH66_1185_MONOMER, MetaCyc_GH66_5163_MONOMER, Sare_4247, MetaCyc_GH66_759_MONOMER, MetaCyc_GH66_1099_MONOMER, MetaCyc_GH66_1139_MONOMER, MetaCyc_GH66_3526_MONOMER, MetaCyc_GH66_4017_MONOMER, MetaCyc_GH66_4297_MONOMER